De Novo Triacylglycerol Biosynthesis TG(a-21:0/i-13:0/i-20:0) (SMP0038441, PW039345)

Organism: Homo sapiens
Category: Metabolic

Summary
A triglyceride (TG, triacylglycerol, TAG, or triacylglyceride) is an ester derived from glycerol and three fatty acids. Triglycerides are the main constituents of body fat in humans and other animals, as well as vegetable fat. They are also present in the blood to enable the bidirectional transference of adipose fat and blood glucose from the liver, and are a major component of human skin oils. (Wikipedia) De novo biosynthesis of triglycerides is also known as the phosphatidic acid pathway, and it is mainly associated with the liver and adipose tissue. All membrane-localized enzymes are coloured dark green in the image. First, dihydroxyacetone phosphate (or glycerone phosphate) from glycolysis is used by the cytosolic enzyme glycerol-3-phosphate dehydrogenase [NAD(+)] to synthesize sn-glycerol 3-phosphate. Second, the mitochondrial outer membrane enzyme glycerol-3-phosphate acyltransferase esterifies an acyl-group to the sn-1 position of sn-glycerol 3-phosphate to form 1-acyl-sn-glycerol 3-phosphate (lysophosphatidic acid or LPA). The next three steps are localized to the endoplasmic reticulum membrane. The enzyme 1-acyl-sn-glycerol-3-phosphate acyltransferase converts LPA into phosphatidic acid (1,2-diacyl-sn-glycerol 3-phosphate) by esterifying an acyl-group to the sn-2 position of the glycerol backbone. Next, magnesium-dependent phosphatidate phosphatase catalyzes the conversion of phosphatidic acid into diacylglycerol. Last, the enzyme diacylglycerol O-acyltransferase synthesizes triacylglycerol from diacylglycerol and a fatty acyl-CoA.

Reactions and transport
1. NADH + Dihydroxyacetone phosphate + Hydrogen Ion => NAD + Glycerol 3-phosphate; catalysed by Glycerol-3-phosphate dehydrogenase [NAD(+)], cytoplasmic (GPD1)
2. Anteisoheneicosanoyl-CoA + Glycerol 3-phosphate => Coenzyme A + LPA(a-21:0/0:0); catalysed by Glycerol-3-phosphate acyltransferase 1, mitochondrial (GPAM)
3. Isotridecanoyl-CoA + LPA(a-21:0/0:0) => Coenzyme A + PA(a-21:0/i-13:0); catalysed by 1-acyl-sn-glycerol-3-phosphate acyltransferase alpha (AGPAT1)
4. Water + PA(a-21:0/i-13:0) => DG(a-21:0/i-13:0/0:0) + Phosphate; catalysed by Phosphatidate phosphatase LPIN1 (LPIN1)
5. DG(a-21:0/i-13:0/0:0) + Isoeicosanoyl-CoA => Coenzyme A + TG(a-21:0/i-13:0/i-20:0); catalysed by Diacylglycerol O-acyltransferase 1 (DGAT1)

Linked pathways
Glycolysis via Dihydroxyacetone phosphate

Proteins
Glycerol-3-phosphate acyltransferase 1, mitochondrial (GPAM, Q9HCL2); Glycerol-3-phosphate dehydrogenase [NAD(+)], cytoplasmic (GPD1, P21695); 1-acyl-sn-glycerol-3-phosphate acyltransferase alpha (AGPAT1, Q99943); Diacylglycerol O-acyltransferase 1 (DGAT1, O75907); Phosphatidate phosphatase LPIN1 (LPIN1, Q14693)

Metabolites
Anteisoheneicosanoyl-CoA; Coenzyme A; DG(a-21:0/i-13:0/0:0); Dihydroxyacetone phosphate; Glycerol 3-phosphate; Hydrogen Ion; Isoeicosanoyl-CoA; Isotridecanoyl-CoA; LPA(a-21:0/0:0); NAD; NADH; PA(a-21:0/i-13:0); Phosphate; TG(a-21:0/i-13:0/i-20:0); Water

References
PMID 18238778, PMID 21873652, PMID 16214399, PMID 8944226, PMID 24549054, PMID 7772607, PMID 14702039, PMID 17974005